Transport, extracellular in Homo sapiens (part 12 of 17)
Subsystem of ecModel (SysBioChalmers/EnzymeConstrained_humanModels), a genome-scale metabolic model of Homo sapiens. It holds 3225 reactions and 372 genes.
The model file names no subsystems; reactions are grouped by the subsystem or pathway that their identifiers have in BiGG, VMH, KEGG or MetaCyc, so a group may be only a fragment of its pathway.

2203. Transport of 1-Heptadecanoylglycerophosphocholine (arm) (arm_PCHOLHEP_HSABCt)
   ATP + H2O + 1-Heptadecanoylglycerophosphocholine => pmet_PCHOLHEP_HSABCt  (cytosol)
   Genes: ABCB4 or ATP8B1 or ATP8B2 or ABCA1 or ATP10A

2204. Transport of 1-Linoleoylglycerophosphocholine (Delta 9, 12) (arm) (arm_PCHOLLINL_HSABCt)
   ATP + H2O + 1-Linoleoylglycerophosphocholine (Delta 9,12) => pmet_PCHOLLINL_HSABCt  (cytosol)
   Genes: ABCB4 or ATP8B1 or ATP8B2 or ABCA1 or ATP10A

2205. Transport of 1-Myristoylglycerophosphocholine (arm) (arm_PCHOLMYR_HsABCt)
   ATP + H2O + 1-Myristoylglycerophosphocholine => pmet_PCHOLMYR_HsABCt  (cytosol)
   Genes: ABCB4 or ATP8B1 or ATP8B2 or ABCA1 or ATP10A

2206. Transport of 1-Pentadecanoylglycerophosphocholine, Sn1-Lpc (15:0) (arm) (arm_PCHOLN15_HSABCt)
   ATP + H2O + 1-Pentadecanoylglycerophosphocholine, Sn1-Lpc (15:0) => pmet_PCHOLN15_HSABCt  (cytosol)
   Genes: ABCB4 or ATP8B1 or ATP8B2 or ABCA1 or ATP10A

2207. Transport of 1-Octadeca-Trienoylglycerophosphocholine, Sn1-Lpc (18:3, Delta 9, 12, 15) (arm) (arm_PCHOLN183_HSABCt)
   ATP + H2O + 1-Octadeca-Trienoylglycerophosphocholine, Sn1-Lpc (18:3, Delta 9, 12, 15) => pmet_PCHOLN183_HSABCt  (cytosol)
   Genes: ABCB4 or ATP8B1 or ATP8B2 or ABCA1 or ATP10A

2208. Transport of 1-Octadeca-Trienoylglycerophosphocholine, Sn1-Lpc (18:3, Delta 6, 9, 12) (arm) (arm_PCHOLN1836_HSABCt)
   ATP + H2O + 1-Octadeca-Trienoylglycerophosphocholine, Sn1-Lpc (18:3, Delta 6, 9, 12) => pmet_PCHOLN1836_HSABCt  (cytosol)
   Genes: ABCB4 or ATP8B1 or ATP8B2 or ABCA1 or ATP10A

2209. Transport of 1-NoNADecanoylglycerophosphocholine, Sn1-Lpc (19:0) (arm) (arm_PCHOLN19_HSABCt)
   ATP + H2O + 1-Nonadecanoylglycerophosphocholine, Sn1-Lpc (19:0) => pmet_PCHOLN19_HSABCt  (cytosol)
   Genes: ABCB4 or ATP8B1 or ATP8B2 or ABCA1 or ATP10A

2210. Transport of 1-Eicosenoylglycerophosphocholine (Delta 11) , Sn1-Lpc (20:1) (arm) (arm_PCHOLN201_HSABCt)
   ATP + H2O + 1-Eicosenoylglycerophosphocholine (Delta 11) ,Sn1-Lpc (20:1) => pmet_PCHOLN201_HSABCt  (cytosol)
   Genes: ABCB4 or ATP8B1 or ATP8B2 or ABCA1 or ATP10A

2211. Transport of 1-Dihomo-Linolenoylglycerophosphocholine (20:3, Delta 8, 11, 14), Lysopc A C20:3 (arm) (arm_PCHOLN203_HSABCt)
   ATP + H2O + 1-Dihomo-Linolenoylglycerophosphocholine (20:3, Delta 8, 11, 14), Lysopc A C20:3 => pmet_PCHOLN203_HSABCt  (cytosol)
   Genes: ABCB4 or ATP8B1 or ATP8B2 or ABCA1 or ATP10A

2212. Transport of 1-Eicosatetraenoylglycerophosphocholine (Delta 8, 11, 14, 17), Sn1-Lpc (20:4) (arm) (arm_PCHOLN204_HSABCt)
   ATP + H2O + 1-Eicosatetraenoylglycerophosphocholine (Delta 8, 11, 14, 17), Sn1-Lpc (20:4) => pmet_PCHOLN204_HSABCt  (cytosol)
   Genes: ABCB4 or ATP8B1 or ATP8B2 or ABCA1 or ATP10A

2213. Transport of 1-Eicosapentenoylglycerophosphocholine (Delta 5, 8, 11, 14, 17), Sn1-Lpc (20:5) (arm) (arm_PCHOLN205_HSABCt)
   ATP + H2O + 1-Eicosapentenoylglycerophosphocholine (Delta 5, 8, 11, 14, 17), Sn1-Lpc (20:5) => pmet_PCHOLN205_HSABCt  (cytosol)
   Genes: ABCB4 or ATP8B1 or ATP8B2 or ABCA1 or ATP10A

2214. Transport of 1-Docosatetraenoylglycerophosphocholine (Delta 7, 10, 13, 16), Sn1-Lpc (22:4) (arm) (arm_PCHOLN224_HSABCt)
   ATP + H2O + 1-Docosatetraenoylglycerophosphocholine (Delta 7, 10, 13, 16), Sn1-Lpc (22:4) => pmet_PCHOLN224_HSABCt  (cytosol)
   Genes: ABCB4 or ATP8B1 or ATP8B2 or ABCA1 or ATP10A

2215. Transport of 1-Docosapentenoylglycerophosphocholine (Delta 7, 10, 13, 16, 19), Sn1-Lpc (22:5)-W3 (arm) (arm_PCHOLN225_HSABCt)
   ATP + H2O + 1-Docosapentenoylglycerophosphocholine (Delta 7, 10, 13, 16, 19), Sn1-Lpc (22:5)-W3 => pmet_PCHOLN225_HSABCt  (cytosol)
   Genes: ABCB4 or ATP8B1 or ATP8B2 or ABCA1 or ATP10A

2216. Transport of 1-Docosapentenoylglycerophosphocholine (Delta 4, 7, 10, 13, 16), Sn1-Lpc (22:5)-W6 (arm) (arm_PCHOLN2254_HSABCt)
   ATP + H2O + 1-Docosapentenoylglycerophosphocholine (Delta 4, 7, 10, 13, 16), Sn1-Lpc (22:5)-W6 => pmet_PCHOLN2254_HSABCt  (cytosol)
   Genes: ABCB4 or ATP8B1 or ATP8B2 or ABCA1 or ATP10A

2217. Transport of 1-Lignocericylglycerophosphocholine (24:0), Lysopc A C24 (arm) (arm_PCHOLN264_HSABCt)
   ATP + H2O + 1-Lignocericylglycerophosphocholine (24:0), Lysopc A C24 => pmet_PCHOLN264_HSABCt  (cytosol)
   Genes: ABCB4 or ATP8B1 or ATP8B2 or ABCA1 or ATP10A

2218. Transport of 1-Oleoylglycerophosphocholine (Delta 9) (arm) (arm_PCHOLOLE_HSABCt)
   ATP + H2O + 1-Oleoylglycerophosphocholine (Delta 9) => pmet_PCHOLOLE_HSABCt  (cytosol)
   Genes: ABCB4 or ATP8B1 or ATP8B2 or ABCA1 or ATP10A

2219. Transport of 1-Palmitoleoylglycerophosphocholine (Delta 9) (arm) (arm_PCHOLPALME-HSABCt)
   ATP + H2O + 1-Palmitoleoylglycerophosphocholine (Delta 9) => pmet_PCHOLPALME-HSABCt  (cytosol)
   Genes: ABCB4 or ATP8B1 or ATP8B2 or ABCA1 or ATP10A

2220. Transport of 1-Stearoylglycerophosphocholine (arm) (arm_PCHOLSTE_HSABCt)
   ATP + H2O + 1-Stearoylglycerophosphocholine => pmet_PCHOLSTE_HSABCt  (cytosol)
   Genes: ABCB4 or ATP8B1 or ATP8B2 or ABCA1 or ATP10A

2221. Transport of 1-Didecanoylglycerophosphoethanolamine (C12:0 Pe) (arm) (arm_PE12_HSABCt)
   ATP + H2O + 1-Didecanoylglycerophosphoethanolamine (C12:0 Pe) => pmet_PE12_HSABCt  (cytosol)
   Genes: ATP11A or ATP11C

2222. Transport of 1-Tridecanoylglycerophosphoethanolamine (C13:0 Pe) (arm) (arm_Pe13_HSABCt)
   ATP + H2O + 1-Tridecanoylglycerophosphoethanolamine (C13:0 Pe) => pmet_Pe13_HSABCt  (cytosol)
   Genes: ATP11A or ATP11C

2223. Transport of 1-Myristoylglycerophosphoethanolamine (C14:0 Pe) (arm) (arm_PE14_HSABCt)
   ATP + H2O + 1-Myristoylglycerophosphoethanolamine (C14:0 Pe) => pmet_PE14_HSABCt  (cytosol)
   Genes: ATP11A or ATP11C

2224. Transport of 1-Pentadecanoylglycerophosphoethanolamine (C15:0 Pe) (arm) (arm_PE15_HSABCt)
   ATP + H2O + 1-Pentadecanoylglycerophosphoethanolamine (C15:0 Pe) => pmet_PE15_HSABCt  (cytosol)
   Genes: ATP11A or ATP11C

2225. Transport of 1-Hexadecenoylglycerophosphoethanolamine (C16:1 Pe, Delta 9) (arm) (arm_PE161_HSABCt)
   ATP + H2O + 1-Hexadecenoylglycerophosphoethanolamine (C16:1 Pe, Delta 9) => pmet_PE161_HSABCt  (cytosol)
   Genes: ATP11A or ATP11C

2226. Transport of 1-Heptadecanoylglycerophosphoethanolamine (C17:0 Pe) (arm) (arm_PE17_HSABCt)
   ATP + H2O + 1-Heptadecanoylglycerophosphoethanolamine (C17:0 Pe) => pmet_PE17_HSABCt  (cytosol)
   Genes: ATP11A or ATP11C

2227. 1-Eicosatrienoylglycerophosphoethanolamine (Delta 11, 14, 17), Lpe (20:3) (arm) (arm_PE203_HSABCt)
   ATP + H2O + 1-Eicosatrienoylglycerophosphoethanolamine (Delta 11, 14, 17), Lpe (20:3) => pmet_PE203_HSABCt  (cytosol)
   Genes: ATP11A or ATP11C

2228. Transport of 1-Docosahexenoylglyceroethanolamine (Delta 4, 7, 10, 13, 16, 19), Lpe (22:6) (arm) (arm_PE226_HSABCt)
   ATP + H2O + 1-Docosahexenoylglyceroethanolamine (Delta 4, 7, 10, 13, 16, 19), Lpe (22:6) => pmet_PE226_HSABCt  (cytosol)
   Genes: ATP11A or ATP11C

2229. Transport of 2-Linoleoylglycerophosphoethanolamine (arm) (arm_PE2LINL_HSABCt)
   ATP + H2O + 2-Linoleoylglycerophosphoethanolamine => pmet_PE2LINL_HSABCt  (cytosol)
   Genes: ATP11A or ATP11C

2230. Transport of 1-Arachidonoyl-Sn-Glycero-3-Phosphoethanolamine (arm) (arm_PEAR_HSABCt)
   ATP + H2O + 1-Arachidonoyl-Sn-Glycero-3-Phosphoethanolamine => pmet_PEAR_HSABCt  (cytosol)
   Genes: ATP11A or ATP11C

2231. Transport of 1-Dihomo-Linolenoylglycerophosphoethanolamine (20:3, Delta 8, 11, 14) (arm) (arm_PEDH203_HSABCt)
   ATP + H2O + 1-Dihomo-Linolenoylglycerophosphoethanolamine (20:3, Delta 8, 11, 14) => pmet_PEDH203_HSABCt  (cytosol)
   Genes: ATP11A or ATP11C

2232. Transport of 1-Linoleoylglycerophosphoethanolamine (Delta 9, 12) (arm) (arm_PELINL_HSABCt)
   ATP + H2O + 1-Linoleoylglycerophosphoethanolamine (Delta 9,12) => pmet_PELINL_HSABCt  (cytosol)
   Genes: ATP11A or ATP11C

2233. Transport of 1-Palmitoylglycerophosphoethanolamine (arm) (arm_PELPALM_HSABCt)
   ATP + H2O + 1-Palmitoylglycerophosphoethanolamine => pmet_PELPALM_HSABCt  (cytosol)
   Genes: ATP11A or ATP11C

2234. Transport of 1-Oleoylglycerophosphoethanolamine (Delta 9) (arm) (arm_PEOLE_HSABCt)
   ATP + H2O + 1-Oleoylglycerophosphoethanolamine (Delta 9) => pmet_PEOLE_HSABCt  (cytosol)
   Genes: ATP11A or ATP11C

2235. Transport of 1-Palmitoylglycerophosphocholine (arm) (arm_PEPALM_HSASBCt)
   ATP + H2O + 1-Palmitoylglycerophosphocholine => pmet_PEPALM_HSASBCt  (cytosol)
   Genes: ABCB4 or ATP8B1 or ATP8B2 or ABCA1 or ATP10A

2236. Extracellular Transport of Digalactosylceramidesulfate, Active Transport (arm) (arm_DIGALSGALSIDEATPte)
   ATP + digalactosylceramidesulfate + H2O => pmet_DIGALSGALSIDEATPte  (cytosol)
   Genes: ABCC1 or ABCB1

2237. Extracellular Transport of Sphingomyeline, Active Transport (arm) (arm_SPHMYLN_HsATPte)
   ATP + H2O + SM pool => pmet_SPHMYLN_HsATPte  (cytosol)
   Genes: ABCC1 or ABCB1

2238. Transport of Sphingomyelin (D18:0/24:1), Active Transport (arm) (arm_SPHMYLN180241_hs_ATPt)
   ATP + H2O + Sm (D18:0/24:1), Sphingomyelin => pmet_SPHMYLN180241_hs_ATPt  (cytosol)
   Genes: ABCC1 or ABCB1

2239. Transport of Sphingomyelin (D18:1/14:0), Active Transport (arm) (arm_SPHMYLN18114_hs_ATPt)
   ATP + H2O + Sm (D18:1/14:0), Sphingomyelin => pmet_SPHMYLN18114_hs_ATPt  (cytosol)
   Genes: ABCC1 or ABCB1

2240. Transport of Sphingomyelin (D18:1/15:0), Active Transport (arm) (arm_SPHMYLN18115_hs_ATPt)
   ATP + H2O + Sm (D18:1/15:0), Sphingomyelin => pmet_SPHMYLN18115_hs_ATPt  (cytosol)
   Genes: ABCC1 or ABCB1

2241. Transport of Sphingomyelin (D18:1/16:0), Active Transport (arm) (arm_SPHMYLN18116_hs_ATPt)
   ATP + H2O + Sm (D18:1/16:0), Sphingomyelin => pmet_SPHMYLN18116_hs_ATPt  (cytosol)
   Genes: ABCC1 or ABCB1

2242. Transport of Sphingomyelin (D18:1/16:1), Active Transport (arm) (arm_SPHMYLN181161_hs_ATPt)
   ATP + H2O + Sm (D18:1/16:1), Sphingomyelin => pmet_SPHMYLN181161_hs_ATPt  (cytosol)
   Genes: ABCC1 or ABCB1

2243. Transport of Sphingomyelin (D18:1/17:0), Active (arm) (arm_SPHMYLN18117_hs_ATPt)
   ATP + H2O + Sm (D18:1/17:0), Sphingomyelin => pmet_SPHMYLN18117_hs_ATPt  (cytosol)
   Genes: ABCC1 or ABCB1

2244. Transport of Sphingomyelin (D18:1/18:0), Active (arm) (arm_SPHMYLN18118_hs_ATPt)
   ATP + H2O + Sm (D18:1/18:0), Sphingomyelin => pmet_SPHMYLN18118_hs_ATPt  (cytosol)
   Genes: ABCC1 or ABCB1

2245. Transport of Sphingomyelin (D18:1/18:1), Active (arm) (arm_SPHMYLN181181_hs_ATPt)
   ATP + H2O + Sm (D18:1/18:1), Sphingomyelin => pmet_SPHMYLN181181_hs_ATPt  (cytosol)
   Genes: ABCC1 or ABCB1

2246. Transport of Sphingomyelin (D18:1/20:0), Active (arm) (arm_SPHMYLN18120_hs_ATPt)
   ATP + H2O + Sm (D18:1/20:0), Sphingomyelin => pmet_SPHMYLN18120_hs_ATPt  (cytosol)
   Genes: ABCC1 or ABCB1

2247. Transport of Sphingomyelin (D18:1/20:1), Active (arm) (arm_SPHMYLN181201_hs_ATPt)
   ATP + H2O + Sm (D18:1/20:1), Sphingomyelin => pmet_SPHMYLN181201_hs_ATPt  (cytosol)
   Genes: ABCC1 or ABCB1

2248. Transport of Sphingomyelin (D18:1/21:0), Active (arm) (arm_SPHMYLN18121_hs_ATPt)
   ATP + H2O + Sm (D18:1/21:0), Sphingomyelin => pmet_SPHMYLN18121_hs_ATPt  (cytosol)
   Genes: ABCC1 or ABCB1

2249. Transport of Sphingomyelin (D18:1/22:0), Active Transport (arm) (arm_SPHMYLN18122_hs_ATPt)
   ATP + H2O + Sm (D18:1/22:0), Sphingomyelin => pmet_SPHMYLN18122_hs_ATPt  (cytosol)
   Genes: ABCC1 or ABCB1

2250. Transport of Sphingomyelin (D18:1/22:1), Active (arm) (arm_SPHMYLN181221_hs_ATPt)
   ATP + H2O + Sm (D18:1/22:1), Sphingomyelin => pmet_SPHMYLN181221_hs_ATPt  (cytosol)
   Genes: ABCC1 or ABCB1

2251. Transport of Sphingomyelin (D18:1/23:0), Active (arm) (arm_SPHMYLN18123_hs_ATPt)
   ATP + H2O + Sm (D18:1/23:0), Sphingomyelin => pmet_SPHMYLN18123_hs_ATPt  (cytosol)
   Genes: ABCC1 or ABCB1

2252. Transport of Sphingomyelin (D18:0/24:0), Active Transport (arm) (arm_SPHMYLN1824_hs_ATPt)
   ATP + H2O + Sm (D18:0/24:0), Sphingomyelin => pmet_SPHMYLN1824_hs_ATPt  (cytosol)
   Genes: ABCC1 or ABCB1

2253. Transport of Sphingomyelin (D18:0/25:0), Active Transport (arm) (arm_SPHMYLN1825_hs_ATPt)
   ATP + H2O + Sm (D18:0/25:0), Sphingomyelin => pmet_SPHMYLN1825_hs_ATPt  (cytosol)
   Genes: ABCC1 or ABCB1

2254. Transport of 2-Methoxyestrone, Extracellular (No1) (C05299teNo1)
   2-methoxyestrone [cytosol] + ATP [cytosol] + H2O [cytosol] + 9.4162e-05 prot_P08183 [extracellular] => ADP [cytosol] + H+ [cytosol] + Pi [cytosol] + 2-methoxyestrone [extracellular]
   Genes: ABCB1

2255. Transport of 11-Deoxycortisol, Extracellular (No1) (11DOCRTSLteNo1)
   11-deoxycortisol [cytosol] + ATP [cytosol] + H2O [cytosol] + 9.4162e-05 prot_P08183 [extracellular] => ADP [cytosol] + H+ [cytosol] + Pi [cytosol] + 11-deoxycortisol [extracellular]
   Genes: ABCB1

2256. Transport of 11-Deoxycorticosterone, Extracellular (No1) (11DOCRTSTRNteNo1)
   11-deoxycorticosterone [cytosol] + ATP [cytosol] + H2O [cytosol] + 9.4162e-05 prot_P08183 [extracellular] => ADP [cytosol] + H+ [cytosol] + Pi [cytosol] + 11-deoxycorticosterone [extracellular]
   Genes: ABCB1

2257. Transport of Pregnenolone, Extracellular (No1) (PRGNLONEteNo1)
   ATP [cytosol] + H2O [cytosol] + pregnenolone [cytosol] + 9.4162e-05 prot_P08183 [extracellular] => ADP [cytosol] + H+ [cytosol] + Pi [cytosol] + pregnenolone [extracellular]
   Genes: ABCB1

2258. Transport of Allopregnanolone, Extracellular (No1) (CE2211teNo1)
   allopregnanolone [cytosol] + ATP [cytosol] + H2O [cytosol] + 9.4162e-05 prot_P08183 [extracellular] => ADP [cytosol] + H+ [cytosol] + Pi [cytosol] + allopregnanolone [extracellular]
   Genes: ABCB1

2259. Transport of 17Alpha-Hydroxyprogesterone, Extracellular (No1) (17AHPRGSTRNteNo1)
   17alpha-hydroxyprogesterone [cytosol] + ATP [cytosol] + H2O [cytosol] + 9.4162e-05 prot_P08183 [extracellular] => ADP [cytosol] + H+ [cytosol] + Pi [cytosol] + 17alpha-hydroxyprogesterone [extracellular]
   Genes: ABCB1

2260. Transport of 17Alpha-Hydroxypregnenolone, Extracellular (No1) (17AHPRGNLONEteNo1)
   17alpha-hydroxypregnenolone [cytosol] + ATP [cytosol] + H2O [cytosol] + 9.4162e-05 prot_P08183 [extracellular] => ADP [cytosol] + H+ [cytosol] + Pi [cytosol] + 17alpha-hydroxypregnenolone [extracellular]
   Genes: ABCB1

2261. Transport of 5Alpha-Pregnane-3, 20-Dione, Extracellular (No1) (C03681teNo1)
   5alpha-pregnane-3,20-dione [cytosol] + ATP [cytosol] + H2O [cytosol] + 9.4162e-05 prot_P08183 [extracellular] => ADP [cytosol] + H+ [cytosol] + Pi [cytosol] + 5alpha-pregnane-3,20-dione [extracellular]
   Genes: ABCB1

2262. Transport of Pregnenolone Sulfate, Extracellular (No1) (PRGNLONESteNo1)
   ATP [cytosol] + H2O [cytosol] + pregnenolone sulfate [cytosol] + 9.4162e-05 prot_P08183 [extracellular] => ADP [cytosol] + H+ [cytosol] + Pi [cytosol] + pregnenolone sulfate [extracellular]
   Genes: ABCB1

2263. Transport of 17Alpha-Hydroxypregnenolone Sulfate, Extracellular (No1) (CE1352teNo1)
   17alpha-hydroxypregnenolone sulfate [cytosol] + ATP [cytosol] + H2O [cytosol] + 9.4162e-05 prot_P08183 [extracellular] => ADP [cytosol] + H+ [cytosol] + Pi [cytosol] + 17alpha-hydroxypregnenolone sulfate [extracellular]
   Genes: ABCB1

2264. Transport in via Sodium Symport into Extracellular Space (arm) (arm_SELMETHte)
   Na+ + selenomethionine => pmet_SELMETHte  (extracellular)
   Genes: SLC38A1 or ACE2 or SLC38A2 or SLC6A19 or SLC22A5 or CLTRN or SLC6A14

2265. (reversible) (arm) (arm_HMR_0164_REV)
   valeric acid => pmet_HMR_0164_REV  (cytosol)
   Genes: SLC27A6 or FABP3 or SLC27A1 or CD36 or SLC27A3 or FABP2 or FABP1 or FABP7 or FABP5 or SLC27A4 or FABP6 or FABP4 or FABP12 or FABP9

2266. (reversible) (arm) (arm_HMR_0167_REV)
   hexanoic acid => pmet_HMR_0167_REV  (cytosol)
   Genes: SLC27A6 or FABP3 or SLC27A1 or CD36 or SLC27A3 or FABP2 or FABP1 or FABP7 or FABP5 or SLC27A4 or FABP6 or FABP4 or FABP12 or FABP9

2267. (reversible) (arm) (arm_HMR_0170_REV)
   heptylic acid => pmet_HMR_0170_REV  (cytosol)
   Genes: SLC27A6 or FABP3 or SLC27A1 or CD36 or SLC27A3 or FABP2 or FABP1 or FABP7 or FABP5 or SLC27A4 or FABP6 or FABP4 or FABP12 or FABP9

2268. (reversible) (arm) (arm_HMR_0173_REV)
   octanoic acid => pmet_HMR_0173_REV  (cytosol)
   Genes: SLC27A6 or FABP3 or SLC27A1 or CD36 or SLC27A3 or FABP2 or FABP1 or FABP7 or FABP5 or SLC27A4 or FABP6 or FABP4 or FABP12 or FABP9

2269. (reversible) (arm) (arm_HMR_0176_REV)
   nonanoic acid => pmet_HMR_0176_REV  (cytosol)
   Genes: SLC27A6 or FABP3 or SLC27A1 or CD36 or SLC27A3 or FABP2 or FABP1 or FABP7 or FABP5 or SLC27A4 or FABP6 or FABP4 or FABP12 or FABP9

2270. (reversible) (arm) (arm_HMR_0179_REV)
   decanoic acid => pmet_HMR_0179_REV  (cytosol)
   Genes: SLC27A6 or FABP3 or SLC27A1 or CD36 or SLC27A3 or FABP2 or FABP1 or FABP7 or FABP5 or SLC27A4 or FABP6 or FABP4 or FABP12 or FABP9

2271. (reversible) (arm) (arm_HMR_0183_REV)
   undecylic acid => pmet_HMR_0183_REV  (cytosol)
   Genes: SLC27A6 or FABP3 or SLC27A1 or CD36 or SLC27A3 or FABP2 or FABP1 or FABP7 or FABP5 or SLC27A4 or FABP6 or FABP4 or FABP12 or FABP9

2272. (reversible) (arm) (arm_HMR_6512_REV)
   FAD => pmet_HMR_6512_REV  (extracellular)
   Genes: MTREX or PHPT1 or MTMR1 or PLPP1 or TRNT1 or MTMR2 or SGPP1 or MTMR6 or PLPP2 or PLPP3 or SGPP2

2273. HMR_1859
   glycochenodeoxycholate [cytosol] + lepidimoide [cytosol] => glycochenodeoxycholate [extracellular] + lepidimoide [extracellular]

2274. (reversible) (HMR_1859_REV)
   glycochenodeoxycholate [extracellular] + lepidimoide [extracellular] => glycochenodeoxycholate [cytosol] + lepidimoide [cytosol]

2275. Na (+)Bile Acid Symporter Active Transport (r0992)
   glycocholate [extracellular] + lepidimoide [extracellular] => glycocholate [cytosol] + lepidimoide [cytosol]
   Genes: SLC10A1

2276. HMR 9581 (HMR_9581)
   guanidine [cytosol] => guanidine [extracellular]
   Genes: SLC22A3 or SLC22A1

2277. HMR 9582 (HMR_9582)
   guanidine [extracellular] + H+ [extracellular] => guanidine [cytosol] + H+ [cytosol]
   Genes: SLC47A1 or SLC47A2

2278. (reversible) (HMR_9581_REV)
   guanidine [extracellular] => guanidine [cytosol]
   Genes: SLC22A3 or SLC22A1

2279. HMR 9583 (HMR_9583)
   metformin [cytosol] => metformin [extracellular]
   Genes: SLC22A2 or SLC22A1

2280. HMR 9584 (HMR_9584)
   H+ [extracellular] + metformin [extracellular] => H+ [cytosol] + metformin [cytosol]
   Genes: SLC47A1 or SLC47A2

2281. (reversible) (HMR_9583_REV)
   metformin [extracellular] => metformin [cytosol]
   Genes: SLC22A2 or SLC22A1

2282. HMR 0253 (HMR_0253)
   ATP [cytosol] + H2O [cytosol] + stearate [cytosol] => ADP [cytosol] + Pi [cytosol] + stearate [extracellular]
   Genes: ABCA1

2283. (arm) (arm_HMR_0248)
   stearate => pmet_HMR_0248  (extracellular)
   Genes: SLC27A6 or FABP3 or SLC27A1 or CD36 or SLC27A3 or FABP2 or FABP1 or FABP7 or FABP5 or SLC27A4 or FABP6 or FABP4 or FABP12 or FABP9

2284. (arm) (arm_HMR_8941)
   Na+ + stearate => pmet_HMR_8941  (extracellular)
   Genes: SLC27A6 or SLC27A1 or SLC27A3 or SLC27A4

2285. Fatty Acid Electroneutral Transport (reversible) (No1) (FATP3t_REVNo1)
   Na+ [extracellular] + stearate [extracellular] + 0.00448029 prot_Q6PCB7 [extracellular] => Na+ [cytosol] + stearate [cytosol]
   Genes: SLC27A1

2286. Fatty Acid Electroneutral Transport (No1) (FATP3tNo1)
   Na+ [cytosol] + stearate [cytosol] + 0.00448029 prot_Q6PCB7 [extracellular] => Na+ [extracellular] + stearate [extracellular]
   Genes: SLC27A1

2287. HMR_0265
   ATP [cytosol] + H2O [cytosol] + oleate [cytosol] => ADP [cytosol] + oleate [extracellular] + Pi [cytosol]
   Genes: ABCA1

2288. (arm) (arm_HMR_0262)
   oleate => pmet_HMR_0262  (extracellular)
   Genes: SLC27A6 or FABP3 or SLC27A1 or CD36 or SLC27A3 or FABP2 or FABP1 or FABP7 or FABP5 or SLC27A4 or FABP6 or FABP4 or FABP12 or FABP9

2289. (arm) (arm_HMR_8940)
   Na+ + oleate => pmet_HMR_8940  (extracellular)
   Genes: SLC27A6 or SLC27A1 or SLC27A3 or SLC27A4

2290. Uptake of Octadecenoate (No1) (OLEICFATPtcNo1)
   ATP [cytosol] + CoA [cytosol] + oleate [extracellular] + 4.62963e-05 prot_Q6P1M0 [extracellular] => AMP [cytosol] + oleoyl-CoA [cytosol] + PPi [cytosol]
   Genes: SLC27A4

2291. Fatty Acid Electroneutral Transport (reversible) (No1) (FATP2t_REVNo1)
   Na+ [extracellular] + oleate [extracellular] + 4.62963e-05 prot_Q6PCB7 [extracellular] => Na+ [cytosol] + oleate [cytosol]
   Genes: SLC27A1

2292. Fatty Acid Electroneutral Transport (No1) (FATP2tNo1)
   Na+ [cytosol] + oleate [cytosol] + 4.62963e-05 prot_Q6PCB7 [extracellular] => Na+ [extracellular] + oleate [extracellular]
   Genes: SLC27A1

2293. HMR 0287 (HMR_0287)
   ATP [cytosol] + eicosanoate [cytosol] + H2O [cytosol] => ADP [cytosol] + eicosanoate [extracellular] + Pi [cytosol]
   Genes: ABCA1

2294. (arm) (arm_HMR_0282)
   eicosanoate => pmet_HMR_0282  (extracellular)
   Genes: SLC27A6 or FABP3 or SLC27A1 or CD36 or SLC27A3 or FABP2 or FABP1 or FABP7 or FABP5 or SLC27A4 or FABP6 or FABP4 or FABP12 or FABP9

2295. (arm) (arm_HMR_8942)
   eicosanoate + Na+ => pmet_HMR_8942  (extracellular)
   Genes: SLC27A6 or SLC27A1 or SLC27A3 or SLC27A4

2296. Fatty Acid Electroneutral Transport (reversible) (No1) (FATP4t_REVNo1)
   eicosanoate [extracellular] + Na+ [extracellular] + 0.000178148 prot_Q9Y2P5 [extracellular] => eicosanoate [cytosol] + Na+ [cytosol]
   Genes: SLC27A5

2297. Fatty Acid Electroneutral Transport (No1) (FATP4tNo1)
   eicosanoate [cytosol] + Na+ [cytosol] + 0.000178148 prot_Q9Y2P5 [extracellular] => eicosanoate [extracellular] + Na+ [extracellular]
   Genes: SLC27A5

2298. HMR_0444
   glycerol [cytosol] => glycerol [extracellular]
   Genes: AQP7 or AQP3

2299. Water And Glycerol Transport by Aqp (H2OGLYAQPt)
   glycerol [extracellular] + H2O [extracellular] => glycerol [cytosol] + H2O [cytosol]
   Genes: AQP9 or AQP10 or AQP7 or AQP3

2300. Water And Glycerol Transport by Aqp (reversible) (H2OGLYAQPt_REV)
   glycerol [cytosol] + H2O [cytosol] => glycerol [extracellular] + H2O [extracellular]
   Genes: AQP9 or AQP10 or AQP7 or AQP3

2301. (reversible) (HMR_0444_REV)
   glycerol [extracellular] => glycerol [cytosol]
   Genes: AQP7 or AQP3

2302. HMR 0770 (HMR_0770)
   glucosylceramide pool [cytosol] => glucosylceramide pool [extracellular]
   Genes: GLTP

2303. (reversible) (HMR_0770_REV)
   glucosylceramide pool [extracellular] => glucosylceramide pool [cytosol]
   Genes: GLTP

2304. HMR_3959
   O2- [cytosol] => O2- [extracellular]

2305. (reversible) (HMR_3959_REV)
   O2- [extracellular] => O2- [cytosol]

2306. HMR_4321
   fructose [cytosol] => fructose [extracellular]
   Genes: SLC2A9 or SLC2A11 or SLC2A8 or SLC2A5 or SLC2A2 or SLC2A7

2307. HMR_8872
   fructose [extracellular] + Na+ [extracellular] => fructose [cytosol] + Na+ [cytosol]
   Genes: SLC5A9

2308. Transport of D-Fructose via Uniport (reversible) (FRUt1r_REV), EC 6.3.2.17
   fructose [cytosol] => fructose [extracellular]
   Genes: SLC2A11 or SLC2A8 or SLC2A5 or SLC2A2 or SLC2A7

2309. Transport of D-Fructose via Uniport (FRUt1r), EC 6.3.2.17
   fructose [extracellular] => fructose [cytosol]
   Genes: SLC2A11 or SLC2A8 or SLC2A5 or SLC2A2 or SLC2A7

2310. (reversible) (HMR_4321_REV)
   fructose [extracellular] => fructose [cytosol]
   Genes: SLC2A9 or SLC2A11 or SLC2A8 or SLC2A5 or SLC2A2 or SLC2A7

2311. HMR_4845
   adenosine [extracellular] + Na+ [extracellular] => adenosine [cytosol] + Na+ [cytosol]
   Genes: SLC28A2 or SLC28A1 or SLC28A3

2312. HMR_5032
   adenosine [cytosol] => adenosine [extracellular]
   Genes: SLC29A1 or SLC29A4 or SLC29A2

2313. HMR_6355
   adenosine [extracellular] + 2 Na+ [extracellular] => adenosine [cytosol] + 2 Na+ [cytosol]
   Genes: SLC28A3

2314. Adenosine Faciliated Transport in Cytosol (reversible) (ADNt_REV), EC 2.7.1.20
   adenosine [cytosol] => adenosine [extracellular]
   Genes: SLC29A1 or SLC29A2

2315. Adenosine Faciliated Transport in Cytosol (ADNt), EC 2.7.1.20
   adenosine [extracellular] => adenosine [cytosol]
   Genes: SLC29A1 or SLC29A2

2316. Adenosine Transport Cnt3 (reversible) (ADNCNT3tc_REV)
   adenosine [cytosol] + H+ [cytosol] => adenosine [extracellular] + H+ [extracellular]
   Genes: SLC29A4 or SLC28A3

2317. Adenosine Transport Cnt3 (ADNCNT3tc)
   adenosine [extracellular] + H+ [extracellular] => adenosine [cytosol] + H+ [cytosol]
   Genes: SLC29A4 or SLC28A3

2318. (No1) (HMR_4844No1)
   adenosine [cytosol] + inosine [extracellular] + 6.61376e-11 prot_P49327 [extracellular] => adenosine [extracellular] + inosine [cytosol]
   Genes: FASN

2319. (reversible) (HMR_5032_REV)
   adenosine [extracellular] => adenosine [cytosol]
   Genes: SLC29A1 or SLC29A4 or SLC29A2

2320. (reversible) (No1) (HMR_4844_REVNo1)
   adenosine [extracellular] + inosine [cytosol] + 6.61376e-11 prot_P49327 [extracellular] => adenosine [cytosol] + inosine [extracellular]
   Genes: FASN

2321. HMR_6353
   inosine [extracellular] + Na+ [extracellular] => inosine [cytosol] + Na+ [cytosol]
   Genes: SLC28A2 or SLC28A3

2322. HMR_5042
   inosine [cytosol] => inosine [extracellular]
   Genes: SLC29A1 or SLC29A2

2323. HMR_6357
   inosine [extracellular] + 2 Na+ [extracellular] => inosine [cytosol] + 2 Na+ [cytosol]
   Genes: SLC28A3

2324. Transport of Inosine (Diffusion) (reversible) (INSt_REV)
   inosine [cytosol] => inosine [extracellular]
   Genes: SLC29A1 or SLC29A2

2325. Transport of Inosine (Diffusion) (INSt)
   inosine [extracellular] => inosine [cytosol]
   Genes: SLC29A1 or SLC29A2

2326. Inosine Transport in via Proton Symport, Reversible (reversible) (INSt2_REV)
   H+ [cytosol] + inosine [cytosol] => H+ [extracellular] + inosine [extracellular]
   Genes: SLC28A3

2327. Inosine Transport in via Proton Symport, Reversible (INSt2)
   H+ [extracellular] + inosine [extracellular] => H+ [cytosol] + inosine [cytosol]
   Genes: SLC28A3

2328. (reversible) (HMR_5042_REV)
   inosine [extracellular] => inosine [cytosol]
   Genes: SLC29A1 or SLC29A2

2329. HMR_4847
   adenine [cytosol] => adenine [extracellular]
   Genes: SLC29A2

2330. Adenine Reversible Transport, Cytosol (ADEt), EC 4.1.1.4
   adenine [extracellular] => adenine [cytosol]
   Genes: SLC29A2

2331. Adenine Reversible Transport, Cytosol (reversible) (ADEt_REV), EC 4.1.1.4
   adenine [cytosol] => adenine [extracellular]
   Genes: SLC29A2

2332. (reversible) (HMR_4847_REV)
   adenine [extracellular] => adenine [cytosol]
   Genes: SLC29A2

2333. HMR_4848
   hypoxanthine [cytosol] => hypoxanthine [extracellular]
   Genes: SLC29A2

2334. Hypoxanthine Transport (HYXNt)
   hypoxanthine [extracellular] => hypoxanthine [cytosol]
   Genes: SLC29A2

2335. Hypoxanthine Transport (reversible) (HYXNt_REV)
   hypoxanthine [cytosol] => hypoxanthine [extracellular]
   Genes: SLC29A2

2336. (reversible) (HMR_4848_REV)
   hypoxanthine [extracellular] => hypoxanthine [cytosol]
   Genes: SLC29A2

2337. HMR_4858
   galactose [cytosol] => galactose [extracellular]
   Genes: SLC2A3 or SLC2A1 or SLC2A8 or SLC2A2 or SLC2A10

2338. HMR_8876
   galactose [extracellular] + Na+ [extracellular] => galactose [cytosol] + Na+ [cytosol]
   Genes: SLC5A9

2339. Galactose Transport (Uniport) (reversible) (GALt1r_REV), EC 2.4.1.92
   galactose [cytosol] => galactose [extracellular]
   Genes: SLC2A3 or SLC2A1 or SLC2A8 or SLC2A2 or SLC2A10

2340. HMR_8877
   galactose [extracellular] + 2 Na+ [extracellular] => galactose [cytosol] + 2 Na+ [cytosol]
   Genes: SLC5A1

2341. D-Galactose Transport via Proton Symport (reversible) (GALt2_2_REV), EC 2.4.1.92
   galactose [cytosol] + 2 H+ [cytosol] => galactose [extracellular] + 2 H+ [extracellular]
   Genes: SLC5A1

2342. Galactose Transport (Uniport) (GALt1r), EC 2.4.1.92
   galactose [extracellular] => galactose [cytosol]
   Genes: SLC2A3 or SLC2A1 or SLC2A8 or SLC2A2 or SLC2A10

2343. D-Galactose Transport via Proton Symport (GALt2_2), EC 2.4.1.92
   galactose [extracellular] + 2 H+ [extracellular] => galactose [cytosol] + 2 H+ [cytosol]
   Genes: SLC5A1

2344. (reversible) (HMR_4858_REV)
   galactose [extracellular] => galactose [cytosol]
   Genes: SLC2A3 or SLC2A1 or SLC2A8 or SLC2A2 or SLC2A10

2345. HMR_4861
   inositol [cytosol] => inositol [extracellular]
   Genes: SLC2A13

2346. HMR_8911
   inositol [extracellular] + Na+ [extracellular] => inositol [cytosol] + Na+ [cytosol]
   Genes: SLC5A3

2347. HMR_8912
   inositol [extracellular] + 2 Na+ [extracellular] => inositol [cytosol] + 2 Na+ [cytosol]
   Genes: SLC5A11 or SLC5A3

2348. HMR_9611
   H+ [extracellular] + inositol [extracellular] => H+ [cytosol] + inositol [cytosol]
   Genes: SLC2A13

2349. (reversible) (HMR_4861_REV)
   inositol [extracellular] => inositol [cytosol]
   Genes: SLC2A13

2350. HMR_4882
   uracil [cytosol] => uracil [extracellular]
   Genes: SLC29A2

2351. Uracil Transport via Faciliated Diffusion (URAt), EC 2.7.4.14
   uracil [extracellular] => uracil [cytosol]
   Genes: SLC29A2

2352. Uracil Transport via Faciliated Diffusion (reversible) (URAt_REV), EC 2.7.4.14
   uracil [cytosol] => uracil [extracellular]
   Genes: SLC29A2

2353. (reversible) (HMR_4882_REV)
   uracil [extracellular] => uracil [cytosol]
   Genes: SLC29A2

2354. HMR_4947
   UTP [cytosol] => UTP [extracellular]

2355. (reversible) (HMR_4947_REV)
   UTP [extracellular] => UTP [cytosol]

2356. HMR_4949
   urea [cytosol] => urea [extracellular]
   Genes: AQP9 or SLC14A2 or SLC14A1

2357. Urea, Water Symport (UREAt5), EC 2.7.4.14
   H2O [extracellular] + urea [extracellular] => H2O [cytosol] + urea [cytosol]
   Genes: SLC5A1

2358. HMR_8861
   H2O [cytosol] + urea [cytosol] => H2O [extracellular] + urea [extracellular]
   Genes: SLC14A2 or SLC14A1

2359. Urea Transport via Facilitate Diffusion (UREAt), EC 2.7.4.14
   urea [extracellular] => urea [cytosol]
   Genes: SLC5A1 or SLC5A5 or SLC14A2 or SLC14A1

2360. Urea, Water Symport (reversible) (UREAt5_REV), EC 2.7.4.14
   H2O [cytosol] + urea [cytosol] => H2O [extracellular] + urea [extracellular]
   Genes: SLC5A1

2361. (reversible) (HMR_4949_REV)
   urea [extracellular] => urea [cytosol]
   Genes: AQP9 or SLC14A2 or SLC14A1

2362. Urea Transport via Facilitate Diffusion (reversible) (UREAt_REV), EC 2.7.4.14
   urea [cytosol] => urea [extracellular]
   Genes: SLC5A1 or SLC5A5 or SLC14A2 or SLC14A1

2363. (reversible) (HMR_8861_REV)
   H2O [extracellular] + urea [extracellular] => H2O [cytosol] + urea [cytosol]
   Genes: SLC14A2 or SLC14A1

2364. HMR_4973
   mannose [cytosol] => mannose [extracellular]
   Genes: SLC2A3 or SLC2A1 or SLC2A2

2365. HMR_4975
   mannose [extracellular] + Na+ [extracellular] => mannose [cytosol] + Na+ [cytosol]
   Genes: SLC5A9

2366. Mannose Transport (Uniport) (reversible) (MANt1r_REV)
   mannose [cytosol] => mannose [extracellular]
   Genes: SLC2A3 or SLC2A1 or SLC2A2

2367. Mannose Transport (Uniport) (MANt1r)
   mannose [extracellular] => mannose [cytosol]
   Genes: SLC2A3 or SLC2A1 or SLC2A2

2368. (reversible) (HMR_4973_REV)
   mannose [extracellular] => mannose [cytosol]
   Genes: SLC2A3 or SLC2A1 or SLC2A2

2369. HMR_4980
   thymine [cytosol] => thymine [extracellular]
   Genes: SLC29A2

2370. Thymine Reversible Transport via Faciliated Diffusion (THYMt)
   thymine [extracellular] => thymine [cytosol]
   Genes: SLC29A2

2371. Thymine Reversible Transport via Faciliated Diffusion (reversible) (THYMt_REV)
   thymine [cytosol] => thymine [extracellular]
   Genes: SLC29A2

2372. (reversible) (HMR_4980_REV)
   thymine [extracellular] => thymine [cytosol]
   Genes: SLC29A2

2373. HMR_4983
   Na+ [extracellular] + thymidine [extracellular] => Na+ [cytosol] + thymidine [cytosol]
   Genes: SLC28A1

2374. HMR_5034
   thymidine [cytosol] => thymidine [extracellular]
   Genes: SLC29A1 or SLC29A2

2375. HMR_6356
   2 Na+ [extracellular] + thymidine [extracellular] => 2 Na+ [cytosol] + thymidine [cytosol]
   Genes: SLC28A3

2376. Thymidine Transport in via Proton Symport Reversible (reversible) (THMDt2r_REV)
   H+ [cytosol] + thymidine [cytosol] => H+ [extracellular] + thymidine [extracellular]
   Genes: SLC28A3

2377. Thymd Transport (THYMDt1)
   thymidine [extracellular] => thymidine [cytosol]
   Genes: SLC29A1 or SLC29A2

2378. Thymidine Transport in via Proton Symport Reversible (THMDt2r)
   H+ [extracellular] + thymidine [extracellular] => H+ [cytosol] + thymidine [cytosol]
   Genes: SLC28A3

2379. (reversible) (HMR_5034_REV)
   thymidine [extracellular] => thymidine [cytosol]
   Genes: SLC29A1 or SLC29A2

2380. HMR_4985
   guanine [cytosol] => guanine [extracellular]
   Genes: SLC29A2

2381. Transport of Guanine (GUAt), EC 1.11.1.9
   guanine [extracellular] => guanine [cytosol]
   Genes: SLC29A2

2382. Transport of Guanine  (reversible) (GUAt_REV), EC 1.11.1.9
   guanine [cytosol] => guanine [extracellular]
   Genes: SLC29A2

2383. (reversible) (HMR_4985_REV)
   guanine [extracellular] => guanine [cytosol]
   Genes: SLC29A2

2384. HMR_4992
   creatine [cytosol] => creatine [extracellular]

2385. HMR_8429
   creatine [extracellular] + 2 Na+ [extracellular] => creatine [cytosol] + 2 Na+ [cytosol]
   Genes: SLC6A8

2386. (reversible) (HMR_4992_REV)
   creatine [extracellular] => creatine [cytosol]

2387. HMR_4994
   spermidine [cytosol] => spermidine [extracellular]
   Genes: SLC22A1

2388. (reversible) (HMR_4994_REV)
   spermidine [extracellular] => spermidine [cytosol]
   Genes: SLC22A1

2389. HMR_4999
   histamine [cytosol] => histamine [extracellular]
   Genes: SLC22A2 or SLC22A3 or SLC22A1

2390. Histamine Uniport (HISTAtu), EC 2.7.1.7
   histamine [extracellular] => histamine [cytosol]
   Genes: SLC22A2 or SLC22A3 or SLC22A5

2391. HMR_7633
   2 ATP [cytosol] + 2 H2O [cytosol] + 3 histamine [cytosol] => 2 ADP [cytosol] + 3 histamine [extracellular] + 2 Pi [cytosol]
   Genes: SLC18A1 or SLC18A2

2392. (reversible) (HMR_4999_REV)
   histamine [extracellular] => histamine [cytosol]
   Genes: SLC22A2 or SLC22A3 or SLC22A1

2393. Histamine Uniport (reversible) (HISTAtu_REV), EC 2.7.1.7
   histamine [cytosol] => histamine [extracellular]
   Genes: SLC22A2 or SLC22A3 or SLC22A5

2394. S-Adenosyl-L-Methionine:Histamine N-Tele-Methyltransferase, Extracellular (No1) (SAMHISTAeNo1)
   histamine + SAM + 5.00801e-05 prot_P50135 => H+ + SAH + N-methylhistamine  (extracellular)
   Genes: HNMT

2395. Facilitated Diffusion Through Uniport Oct1 into Extracellular Space (reversible) (MHISTAte_REV), EC 3.6.3.44
   N-methylhistamine [extracellular] => N-methylhistamine [cytosol]
   Genes: SLC22A3

2396. Facilitated Diffusion Through Uniport Oct1 into Extracellular Space (MHISTAte), EC 3.6.3.44
   N-methylhistamine [cytosol] => N-methylhistamine [extracellular]
   Genes: SLC22A3

2397. HMR_5000
   ethanol [cytosol] => ethanol [extracellular]

2398. (reversible) (HMR_5000_REV)
   ethanol [extracellular] => ethanol [cytosol]

2399. HMR_5003
   cytidine [cytosol] => cytidine [extracellular]
   Genes: SLC29A1 or SLC29A2

2400. HMR_5038
   cytidine [extracellular] + Na+ [extracellular] => cytidine [cytosol] + Na+ [cytosol]
   Genes: SLC28A1

2401. Cytidine Faciliated Transport in Cytosol (reversible) (CYTDt_REV), EC 3.5.4.5
   cytidine [cytosol] => cytidine [extracellular]
   Genes: SLC29A1 or SLC29A2

2402. HMR_6361
   cytidine [extracellular] + 2 Na+ [extracellular] => cytidine [cytosol] + 2 Na+ [cytosol]
   Genes: SLC28A3

2403. Cytidine Transport in via Proton Symport, Reversible (reversible) (CYTDt2r_REV)
   cytidine [cytosol] + H+ [cytosol] => cytidine [extracellular] + H+ [extracellular]
   Genes: SLC28A3

2404. Cytidine Faciliated Transport in Cytosol (CYTDt), EC 3.5.4.5
   cytidine [extracellular] => cytidine [cytosol]
   Genes: SLC29A1 or SLC29A2

2405. Cytidine Transport in via Proton Symport, Reversible (CYTDt2r)
   cytidine [extracellular] + H+ [extracellular] => cytidine [cytosol] + H+ [cytosol]
   Genes: SLC28A3

2406. (reversible) (HMR_5003_REV)
   cytidine [extracellular] => cytidine [cytosol]
   Genes: SLC29A1 or SLC29A2

2407. HMR_5008
   deoxyuridine [cytosol] => deoxyuridine [extracellular]
   Genes: SLC29A1 or SLC29A2

2408. HMR_6352
   deoxyuridine [extracellular] + Na+ [extracellular] => deoxyuridine [cytosol] + Na+ [cytosol]
   Genes: SLC28A2 or SLC28A1 or SLC28A3

2409. Transport of Deoxyuridine via_Diffusion (reversible) (DURIt_REV)
   deoxyuridine [cytosol] => deoxyuridine [extracellular]
   Genes: SLC29A2

2410. HMR 6362 (HMR_6362)
   deoxyuridine [extracellular] + 2 Na+ [extracellular] => deoxyuridine [cytosol] + 2 Na+ [cytosol]
   Genes: SLC28A3

2411. Transport of Deoxyuridine via_Diffusion (DURIt)
   deoxyuridine [extracellular] => deoxyuridine [cytosol]
   Genes: SLC29A2

2412. (reversible) (HMR_5008_REV)
   deoxyuridine [extracellular] => deoxyuridine [cytosol]
   Genes: SLC29A1 or SLC29A2

2413. HMR_5013
   spermine [cytosol] => spermine [extracellular]
   Genes: SLC22A1

2414. Absorption for Spermine Across the Basolateral Side (SPRMTDe)
   spermine [extracellular] => spermine [cytosol]
   Genes: SLC22A1

2415. Absorption for Spermine Across the Basolateral Side (reversible) (SPRMTDe_REV)
   spermine [cytosol] => spermine [extracellular]
   Genes: SLC22A1

2416. (reversible) (HMR_5013_REV)
   spermine [extracellular] => spermine [cytosol]
   Genes: SLC22A1

2417. HMR_5029
   glucose [cytosol] => glucose [extracellular]
   Genes: SLC2A3 or SLC2A9 or SLC2A1 or SLC2A11 or SLC2A8 or SLC5A2 or SLC2A5 or SLC2A12 or SLC2A6 or SLC2A2 or SLC2A14 or SLC2A4 or SLC2A7 or SLC2A10

2418. HMR_5450
   glucose [extracellular] + Na+ [extracellular] => glucose [cytosol] + Na+ [cytosol]
   Genes: SLC5A9 or SLC5A2 or SLC5A12 or SLC5A10 or SLC5A11

2419. Glucose Transport (Uniport) (reversible) (GLCt1r_REV), EC 3.2.1.50
   glucose [cytosol] => glucose [extracellular]
   Genes: SLC2A3 or SLC2A9 or SLC2A1 or SLC2A11 or SLC2A8 or SLC2A12 or SLC2A6 or SLC2A2 or SLC2A14 or SLC2A4 or SLC2A7 or SLC2A10

2420. HMR_8884
   glucose [extracellular] + 2 Na+ [extracellular] => glucose [cytosol] + 2 Na+ [cytosol]
   Genes: SLC5A1

2421. Transport of D-Glucose  via Proton Symport (reversible) (GLCt2_2_REV), EC 3.2.1.50
   glucose [cytosol] + 2 H+ [cytosol] => glucose [extracellular] + 2 H+ [extracellular]
   Genes: SLC5A1

2422. Glucose Transport (Uniport) (GLCt1r), EC 3.2.1.50
   glucose [extracellular] => glucose [cytosol]
   Genes: SLC2A3 or SLC2A9 or SLC2A1 or SLC2A11 or SLC2A8 or SLC2A12 or SLC2A6 or SLC2A2 or SLC2A14 or SLC2A4 or SLC2A7 or SLC2A10